Oxidative Phosphorylation in Escherichia coli str. K-12 substr. MG1655
Subsystem of Orth2011_E.coli_MetabolicNetwork (findCP/findCPcli), a genome-scale metabolic model of Escherichia coli str. K-12 substr. MG1655. It holds 52 reactions and 9 genes.

1. ATP synthase (four protons for one ATP) (periplasm) (ATPS4rpp), EC 3.6.3.14
   ADP [cytoplasm] + Phosphate [cytoplasm] + 4 H+ [periplasm] ⇌ ATP [cytoplasm] + 3 H+ [cytoplasm] + H2O [cytoplasm]

2. gamma-butyrobetainyl-CoA: carnitine CoA transferase (CRNBTCT), EC 2.8.3.21
   gamma-butyrobetainyl-CoA + L-Carnitine ⇌ L-Carnitinyl-CoA + gamma-butyrobetaine  (cytoplasm)
   Genes: caiB

3. carnitine-CoA racemase (CRNCAR), EC 5.1.1
   L-Carnitinyl-CoA ⇌ D-carnitinyl-CoA  (cytoplasm)
   Genes: caiD

4. crotonobetainyl-CoA: carnitine CoA transferase (CRNCBCT), EC 2.8.3.21
   L-Carnitine + crotonobetainyl-CoA ⇌ L-Carnitinyl-CoA + crotonobetaine  (cytoplasm)
   Genes: caiB

5. Carnityl-CoA dehydratse (CRNCDH), EC 4.2.1.149
   L-Carnitinyl-CoA ⇌ crotonobetainyl-CoA + H2O  (cytoplasm)
   Genes: caiD

6. Crotonobetaine-CoA Ligase (CTBTCAL2)
   ATP + CoA + crotonobetaine → ADP + crotonobetainyl-CoA + Phosphate  (cytoplasm)
   Genes: caiC

7. Carnitine-CoA Ligase (CRNCAL2)
   ATP + CoA + L-Carnitine → ADP + L-Carnitinyl-CoA + Phosphate  (cytoplasm)
   Genes: caiC

8. D-Carnitine-CoA Ligase (CRNDCAL2)
   ATP + CoA + D-Carnitine → ADP + D-carnitinyl-CoA + Phosphate  (cytoplasm)
   Genes: caiC

9. cytochrome oxidase bd (ubiquinol-8: 2 protons) (periplasm) (CYTBDpp)
   2 H+ [cytoplasm] + 0.5 O2 [cytoplasm] + Ubiquinol-8 [cytoplasm] → H2O [cytoplasm] + Ubiquinone-8 [cytoplasm] + 2 H+ [periplasm]

10. cytochrome oxidase bo3 (ubiquinol-8: 4 protons) (periplasm) (CYTBO3_4pp)
   4 H+ [cytoplasm] + 0.5 O2 [cytoplasm] + Ubiquinol-8 [cytoplasm] → H2O [cytoplasm] + Ubiquinone-8 [cytoplasm] + 4 H+ [periplasm]

11. formate dehydrogenase (quinone-8) (periplasm) (FDH4pp)
   2 H+ [cytoplasm] + Ubiquinone-8 [cytoplasm] + Formate [periplasm] → Ubiquinol-8 [cytoplasm] + CO2 [periplasm] + H+ [periplasm]

12. glycerol-3-phosphate dehydrogenase (ubiquinone-8) (G3PD5)
   Glycerol 3-phosphate + Ubiquinone-8 → Dihydroxyacetone phosphate + Ubiquinol-8  (cytoplasm)

13. Glucose dehydrogenase (ubiquinone-8 as acceptor) (periplasm) (GLCDpp)
   Ubiquinone-8 [cytoplasm] + D-Glucose [periplasm] + H2O [periplasm] → Ubiquinol-8 [cytoplasm] + D-Gluconate [periplasm] + H+ [periplasm]

14. hydrogenase (ubiquinone-8: 2 protons) (periplasm) (HYD1pp)
   2 H+ [cytoplasm] + H2 [cytoplasm] + Ubiquinone-8 [cytoplasm] → Ubiquinol-8 [cytoplasm] + 2 H+ [periplasm]

15. L-Lactate dehydrogenase (ubiquinone) (L-LACD2)
   L-Lactate + Ubiquinone-8 → Pyruvate + Ubiquinol-8  (cytoplasm)

16. pyruvate oxidase (POX)
   H2O + Pyruvate + Ubiquinone-8 → Acetate + CO2 + Ubiquinol-8  (cytoplasm)
   Genes: poxB

17. D-lactate dehydrogenase (LDH_D2)
   D-Lactate + Ubiquinone-8 → Pyruvate + Ubiquinol-8  (cytoplasm)
   Genes: dld

18. NADH dehydrogenase (ubiquinone-8 & 3 protons) (periplasm) (NADH16pp), EC 1.6.5.3
   4 H+ [cytoplasm] + NADH [cytoplasm] + Ubiquinone-8 [cytoplasm] → NAD+ [cytoplasm] + Ubiquinol-8 [cytoplasm] + 3 H+ [periplasm]

19. NADH dehydrogenase (ubiquinone-8 ) (NADH5)
   H+ + NADH + Ubiquinone-8 → NAD+ + Ubiquinol-8  (cytoplasm)
   Genes: ndh

20. NADPH Quinone Reductase (Ubiquinone-8) (NADPHQR2)
   H+ + NADPH + Ubiquinone-8 → NADP+ + Ubiquinol-8  (cytoplasm)
   Genes: mdaB

21. NAD transhydrogenase (NADTRHD), EC 1.6.1.1, 1.6.1.2, 1.6.1.3
   NAD+ + NADPH → NADH + NADP+  (cytoplasm)

22. Nitrate reductase (Ubiquinol-8) (periplasm) (NO3R1pp)
   2 H+ [cytoplasm] + Nitrate [cytoplasm] + Ubiquinol-8 [cytoplasm] → H2O [cytoplasm] + Nitrite [cytoplasm] + Ubiquinone-8 [cytoplasm] + 2 H+ [periplasm]

23. nitrite Reductase (NADH) (NTRIR2x), EC 1.7.1.15, 1.7.1.4
   5 H+ + 3 NADH + Nitrite → 2 H2O + 3 NAD+ + Ammonium  (cytoplasm)

24. polyphosphate kinase (PPK2r)
   ATP + Diphosphate ⇌ ADP + Inorganic triphosphate  (cytoplasm)
   Genes: ppk

25. polyphosphate kinase (PPKr)
   ATP + Phosphate ⇌ ADP + Diphosphate  (cytoplasm)
   Genes: ppk

26. quinol monooxygenase (Ubiquinol-8) (QMO2)
   2 O2 + Ubiquinol-8 → 2 H+ + 2 Superoxide anion + Ubiquinone-8  (cytoplasm)
   Genes: ygiN

27. succinate dehydrogenase (irreversible) (SUCDi)
   Ubiquinone-8 + Succinate → Fumarate + Ubiquinol-8  (cytoplasm)

28. NAD(P) transhydrogenase (periplasm) (THD2pp), EC 1.6.1.1
   NADH [cytoplasm] + NADP+ [cytoplasm] + 2 H+ [periplasm] → 2 H+ [cytoplasm] + NAD+ [cytoplasm] + NADPH [cytoplasm]

29. thioredoxin reductase (NADPH) (TRDR), EC 1.6.4.5, 1.8.1.9
   H+ + NADPH + Oxidized thioredoxin → NADP+ + Reduced thioredoxin  (cytoplasm)

30. cytochrome oxidase bd (menaquinol-8: 2 protons) (periplasm) (CYTBD2pp)
   2 H+ [cytoplasm] + Menaquinol 8 [cytoplasm] + 0.5 O2 [cytoplasm] → H2O [cytoplasm] + Menaquinone 8 [cytoplasm] + 2 H+ [periplasm]

31. Formate Dehydrogenase (menaquinone-8) (periplasm) (FDH5pp)
   2 H+ [cytoplasm] + Menaquinone 8 [cytoplasm] + Formate [periplasm] → Menaquinol 8 [cytoplasm] + CO2 [periplasm] + H+ [periplasm]

32. Dimethyl sulfoxide reductase (Menaquinol 8) (DMSOR1)
   Dimethyl sulfoxide + Menaquinol 8 → H2O + Menaquinone 8  (cytoplasm)

33. glycerol-3-phosphate dehydrogenase (menaquinone-8) (G3PD6)
   Glycerol 3-phosphate + Menaquinone 8 → Dihydroxyacetone phosphate + Menaquinol 8  (cytoplasm)

34. Dimethyl sulfoxide reductase (Menaquinol 8) (periplasm) (DMSOR1pp)
   Menaquinol 8 [cytoplasm] + Dimethyl sulfoxide [periplasm] → Menaquinone 8 [cytoplasm] + Dimethyl sulfide [periplasm] + H2O [periplasm]

35. Hydrogenase (menaquinone8: 2 protons) (periplasm) (HYD2pp)
   2 H+ [cytoplasm] + H2 [cytoplasm] + Menaquinone 8 [cytoplasm] → Menaquinol 8 [cytoplasm] + 2 H+ [periplasm]

36. Nitrate reductase (Menaquinol-8) (periplasm) (NO3R2pp)
   2 H+ [cytoplasm] + Menaquinol 8 [cytoplasm] + Nitrate [cytoplasm] → H2O [cytoplasm] + Menaquinone 8 [cytoplasm] + Nitrite [cytoplasm] + 2 H+ [periplasm]

37. L-Lactate dehydrogenase (menaquinone) (L-LACD3)
   L-Lactate + Menaquinone 8 → Menaquinol 8 + Pyruvate  (cytoplasm)

38. quinol monooxygenase (menaquinol 8) (QMO3)
   Menaquinol 8 + 2 O2 → 2 H+ + Menaquinone 8 + 2 Superoxide anion  (cytoplasm)
   Genes: ygiN

39. NADH dehydrogenase (menaquinone-8 & 0 protons) (NADH10)
   H+ + Menaquinone 8 + NADH → Menaquinol 8 + NAD+  (cytoplasm)
   Genes: ndh

40. Trimethylamine N-oxide reductase (menaquinol 8) (TMAOR1)
   H+ + Menaquinol 8 → H2O + Menaquinone 8  (cytoplasm)

41. NADH dehydrogenase (menaquinone-8 & 3 protons) (periplasm) (NADH17pp), EC 1.6.5.3
   4 H+ [cytoplasm] + Menaquinone 8 [cytoplasm] + NADH [cytoplasm] → Menaquinol 8 [cytoplasm] + NAD+ [cytoplasm] + 3 H+ [periplasm]

42. Trimethylamine N-oxide reductase (menaquinol 8) (periplasm) (TMAOR1pp)
   Menaquinol 8 [cytoplasm] + H+ [periplasm] + Trimethylamine N-oxide [periplasm] → Menaquinone 8 [cytoplasm] + H2O [periplasm] + trimethylamine [periplasm]

43. NADPH Quinone Reductase (Menaquinone-8) (NADPHQR3)
   H+ + Menaquinone 8 + NADPH → Menaquinol 8 + NADP+  (cytoplasm)
   Genes: mdaB

44. Dimethyl sulfoxide reductase (Demethylmenaquinol 8) (DMSOR2)
   2-Demethylmenaquinol 8 + Dimethyl sulfoxide → 2-Demethylmenaquinone 8 + H2O  (cytoplasm)

45. glycerol-3-phosphate dehydrogenase (demethylmenaquinone-8) (G3PD7), EC 1.1.99.5
   2-Demethylmenaquinone 8 + Glycerol 3-phosphate → 2-Demethylmenaquinol 8 + Dihydroxyacetone phosphate  (cytoplasm)

46. Dimethyl sulfoxide reductase (Demethylmenaquinol 8) (periplasm) (DMSOR2pp)
   2-Demethylmenaquinol 8 [cytoplasm] + Dimethyl sulfoxide [periplasm] → 2-Demethylmenaquinone 8 [cytoplasm] + Dimethyl sulfide [periplasm] + H2O [periplasm]

47. Hydrogenase (Demethylmenaquinone-8: 2 protons) (periplasm) (HYD3pp), EC 1.18.99.1
   2-Demethylmenaquinone 8 [cytoplasm] + 2 H+ [cytoplasm] + H2 [cytoplasm] → 2-Demethylmenaquinol 8 [cytoplasm] + 2 H+ [periplasm]

48. Trimethylamine N-oxide reductase (demethylmenaquinol 8) (TMAOR2)
   2-Demethylmenaquinol 8 + H+ → 2-Demethylmenaquinone 8 + H2O  (cytoplasm)

49. NADH dehydrogenase (demethylmenaquinone-8 & 3 protons) (periplasm) (NADH18pp), EC 1.6.5.3
   2-Demethylmenaquinone 8 [cytoplasm] + 4 H+ [cytoplasm] + NADH [cytoplasm] → 2-Demethylmenaquinol 8 [cytoplasm] + NAD+ [cytoplasm] + 3 H+ [periplasm]

50. Trimethylamine N-oxide reductase (demethylmenaquinol 8) (periplasm) (TMAOR2pp)
   2-Demethylmenaquinol 8 [cytoplasm] + H+ [periplasm] + Trimethylamine N-oxide [periplasm] → 2-Demethylmenaquinone 8 [cytoplasm] + H2O [periplasm] + trimethylamine [periplasm]

51. NADH dehydrogenase (demethylmenaquinone-8 & 0 protons) (NADH9)
   2-Demethylmenaquinone 8 + H+ + NADH → 2-Demethylmenaquinol 8 + NAD+  (cytoplasm)
   Genes: ndh

52. NADPH Quinone Reductase (2-Demethylmenaquinone-8) (NADPHQR4)
   2-Demethylmenaquinone 8 + H+ + NADPH → 2-Demethylmenaquinol 8 + NADP+  (cytoplasm)
   Genes: mdaB

Genes: caiB, caiC, caiD, dld, ndh, mdaB, poxB, ppk, ygiN